Hepatic triacylglycerol lipase (gene LIPC, UniProt P11150, HMDBP00226, locus 15q21-q23); also called HL, Hepatic lipase, Lipase member C (part 6 of 28)

Organism: Homo sapiens

Associated metabolites
TG(16:0/20:3(5Z,8Z,11Z)/20:2n6); TG(16:0/20:3(5Z,8Z,11Z)/20:3n6); TG(16:0/20:3(5Z,8Z,11Z)/20:4(5Z,8Z,11Z,14Z)); TG(16:0/20:3(5Z,8Z,11Z)/22:2(13Z,16Z)); TG(16:0/20:3(5Z,8Z,11Z)/22:4(7Z,10Z,13Z,16Z)); TG(16:0/20:3(5Z,8Z,11Z)/22:5(4Z,7Z,10Z,13Z,16Z)); TG(16:0/20:3(5Z,8Z,11Z)/18:3(9Z,12Z,15Z)); TG(16:0/20:3(5Z,8Z,11Z)/18:4(6Z,9Z,12Z,15Z)); TG(16:0/20:3(5Z,8Z,11Z)/20:4(8Z,11Z,14Z,17Z)); TG(16:0/20:3(5Z,8Z,11Z)/20:5(5Z,8Z,11Z,14Z,17Z)); TG(16:0/20:3(5Z,8Z,11Z)/22:5(7Z,10Z,13Z,16Z,19Z)); TG(16:0/20:3(5Z,8Z,11Z)/22:6(4Z,7Z,10Z,13Z,16Z,19Z)); TG(16:0/20:3(5Z,8Z,11Z)/O-18:0); TG(16:0/22:1(13Z)/16:0); TG(16:0/22:1(13Z)/18:0); TG(16:0/22:1(13Z)/20:0); TG(16:0/22:1(13Z)/22:0); TG(16:0/22:1(13Z)/24:0); TG(16:0/22:1(13Z)/14:1(9Z)); TG(16:0/22:1(13Z)/16:1(9Z)); TG(16:0/22:1(13Z)/18:1(11Z)); TG(16:0/22:1(13Z)/18:1(9Z)); TG(16:0/22:1(13Z)/20:1(11Z)); TG(16:0/22:1(13Z)/20:3(5Z,8Z,11Z)); TG(16:0/22:1(13Z)/22:1(13Z)); TG(16:0/22:1(13Z)/24:1(15Z)); TG(16:0/22:1(13Z)/18:2(9Z,12Z)); TG(16:0/22:1(13Z)/18:3(6Z,9Z,12Z)); TG(16:0/22:1(13Z)/20:2n6); TG(16:0/22:1(13Z)/20:3n6); TG(16:0/22:1(13Z)/20:4(5Z,8Z,11Z,14Z)); TG(16:0/22:1(13Z)/22:2(13Z,16Z)); TG(16:0/22:1(13Z)/22:4(7Z,10Z,13Z,16Z)); TG(16:0/22:1(13Z)/22:5(4Z,7Z,10Z,13Z,16Z)); TG(16:0/22:1(13Z)/18:3(9Z,12Z,15Z)); TG(16:0/22:1(13Z)/18:4(6Z,9Z,12Z,15Z)); TG(16:0/22:1(13Z)/20:4(8Z,11Z,14Z,17Z)); TG(16:0/22:1(13Z)/20:5(5Z,8Z,11Z,14Z,17Z)); TG(16:0/22:1(13Z)/22:5(7Z,10Z,13Z,16Z,19Z)); TG(16:0/22:1(13Z)/22:6(4Z,7Z,10Z,13Z,16Z,19Z)); TG(16:0/22:1(13Z)/O-18:0); TG(16:0/24:1(15Z)/16:0); TG(16:0/24:1(15Z)/18:0); TG(16:0/24:1(15Z)/20:0); TG(16:0/24:1(15Z)/22:0); TG(16:0/24:1(15Z)/24:0); TG(16:0/24:1(15Z)/14:1(9Z)); TG(16:0/24:1(15Z)/16:1(9Z)); TG(16:0/24:1(15Z)/18:1(11Z)); TG(16:0/24:1(15Z)/18:1(9Z)); TG(16:0/24:1(15Z)/20:1(11Z)); TG(16:0/24:1(15Z)/20:3(5Z,8Z,11Z)); TG(16:0/24:1(15Z)/22:1(13Z)); TG(16:0/24:1(15Z)/24:1(15Z)); TG(16:0/24:1(15Z)/18:2(9Z,12Z)); TG(16:0/24:1(15Z)/18:3(6Z,9Z,12Z)); TG(16:0/24:1(15Z)/20:2n6); TG(16:0/24:1(15Z)/20:3n6); TG(16:0/24:1(15Z)/20:4(5Z,8Z,11Z,14Z)); TG(16:0/24:1(15Z)/22:2(13Z,16Z)); TG(16:0/24:1(15Z)/22:4(7Z,10Z,13Z,16Z)); TG(16:0/24:1(15Z)/22:5(4Z,7Z,10Z,13Z,16Z)); TG(16:0/24:1(15Z)/18:3(9Z,12Z,15Z)); TG(16:0/24:1(15Z)/18:4(6Z,9Z,12Z,15Z)); TG(16:0/24:1(15Z)/20:4(8Z,11Z,14Z,17Z)); TG(16:0/24:1(15Z)/20:5(5Z,8Z,11Z,14Z,17Z)); TG(16:0/24:1(15Z)/22:5(7Z,10Z,13Z,16Z,19Z)); TG(16:0/24:1(15Z)/22:6(4Z,7Z,10Z,13Z,16Z,19Z)); TG(16:0/24:1(15Z)/O-18:0); TG(16:0/18:2(9Z,12Z)/16:0); TG(16:0/18:2(9Z,12Z)/18:0); TG(16:0/18:2(9Z,12Z)/22:0); TG(16:0/18:2(9Z,12Z)/24:0); TG(16:0/18:2(9Z,12Z)/14:1(9Z)); TG(16:0/18:2(9Z,12Z)/16:1(9Z)); TG(16:0/18:2(9Z,12Z)/18:1(11Z)); TG(16:0/18:2(9Z,12Z)/18:1(9Z)); TG(16:0/18:2(9Z,12Z)/20:3(5Z,8Z,11Z)); TG(16:0/18:2(9Z,12Z)/22:1(13Z)); TG(16:0/18:2(9Z,12Z)/24:1(15Z)); TG(16:0/18:2(9Z,12Z)/18:3(6Z,9Z,12Z)); TG(16:0/18:2(9Z,12Z)/20:2n6); TG(16:0/18:2(9Z,12Z)/20:3n6); TG(16:0/18:2(9Z,12Z)/22:2(13Z,16Z)); TG(16:0/18:2(9Z,12Z)/22:4(7Z,10Z,13Z,16Z)); TG(16:0/18:2(9Z,12Z)/22:5(4Z,7Z,10Z,13Z,16Z)); TG(16:0/18:2(9Z,12Z)/18:3(9Z,12Z,15Z)); TG(16:0/18:2(9Z,12Z)/18:4(6Z,9Z,12Z,15Z)); TG(16:0/18:2(9Z,12Z)/20:4(8Z,11Z,14Z,17Z)); TG(16:0/18:2(9Z,12Z)/20:5(5Z,8Z,11Z,14Z,17Z)); TG(16:0/18:2(9Z,12Z)/22:5(7Z,10Z,13Z,16Z,19Z)); TG(16:0/18:2(9Z,12Z)/22:6(4Z,7Z,10Z,13Z,16Z,19Z)); TG(16:0/18:2(9Z,12Z)/O-18:0); TG(16:0/18:3(6Z,9Z,12Z)/16:0); TG(16:0/18:3(6Z,9Z,12Z)/18:0); TG(16:0/18:3(6Z,9Z,12Z)/20:0); TG(16:0/18:3(6Z,9Z,12Z)/22:0); TG(16:0/18:3(6Z,9Z,12Z)/24:0); TG(16:0/18:3(6Z,9Z,12Z)/14:1(9Z)); TG(16:0/18:3(6Z,9Z,12Z)/16:1(9Z)); TG(16:0/18:3(6Z,9Z,12Z)/18:1(11Z)); TG(16:0/18:3(6Z,9Z,12Z)/18:1(9Z)); TG(16:0/18:3(6Z,9Z,12Z)/20:1(11Z)); TG(16:0/18:3(6Z,9Z,12Z)/20:3(5Z,8Z,11Z)); TG(16:0/18:3(6Z,9Z,12Z)/22:1(13Z)); TG(16:0/18:3(6Z,9Z,12Z)/24:1(15Z)); TG(16:0/18:3(6Z,9Z,12Z)/18:2(9Z,12Z)); TG(16:0/18:3(6Z,9Z,12Z)/18:3(6Z,9Z,12Z)); TG(16:0/18:3(6Z,9Z,12Z)/20:2n6); TG(16:0/18:3(6Z,9Z,12Z)/20:3n6); TG(16:0/18:3(6Z,9Z,12Z)/20:4(5Z,8Z,11Z,14Z)); TG(16:0/18:3(6Z,9Z,12Z)/22:2(13Z,16Z)); TG(16:0/18:3(6Z,9Z,12Z)/22:4(7Z,10Z,13Z,16Z)); TG(16:0/18:3(6Z,9Z,12Z)/22:5(4Z,7Z,10Z,13Z,16Z)); TG(16:0/18:3(6Z,9Z,12Z)/18:3(9Z,12Z,15Z)); TG(16:0/18:3(6Z,9Z,12Z)/18:4(6Z,9Z,12Z,15Z)); TG(16:0/18:3(6Z,9Z,12Z)/20:4(8Z,11Z,14Z,17Z)); TG(16:0/18:3(6Z,9Z,12Z)/20:5(5Z,8Z,11Z,14Z,17Z)); TG(16:0/18:3(6Z,9Z,12Z)/22:5(7Z,10Z,13Z,16Z,19Z)); TG(16:0/18:3(6Z,9Z,12Z)/22:6(4Z,7Z,10Z,13Z,16Z,19Z)); TG(16:0/18:3(6Z,9Z,12Z)/O-18:0); TG(16:0/20:2n6/16:0); TG(16:0/20:2n6/18:0); TG(16:0/20:2n6/20:0); TG(16:0/20:2n6/22:0); TG(16:0/20:2n6/24:0); TG(16:0/20:2n6/14:1(9Z)); TG(16:0/20:2n6/16:1(9Z)); TG(16:0/20:2n6/18:1(11Z)); TG(16:0/20:2n6/18:1(9Z)); TG(16:0/20:2n6/20:1(11Z)); TG(16:0/20:2n6/20:3(5Z,8Z,11Z)); TG(16:0/20:2n6/22:1(13Z)); TG(16:0/20:2n6/24:1(15Z)); TG(16:0/20:2n6/18:2(9Z,12Z)); TG(16:0/20:2n6/18:3(6Z,9Z,12Z)); TG(16:0/20:2n6/20:2n6); TG(16:0/20:2n6/20:3n6); TG(16:0/20:2n6/20:4(5Z,8Z,11Z,14Z)); TG(16:0/20:2n6/22:2(13Z,16Z)); TG(16:0/20:2n6/22:4(7Z,10Z,13Z,16Z)); TG(16:0/20:2n6/22:5(4Z,7Z,10Z,13Z,16Z)); TG(16:0/20:2n6/18:3(9Z,12Z,15Z)); TG(16:0/20:2n6/18:4(6Z,9Z,12Z,15Z)); TG(16:0/20:2n6/20:4(8Z,11Z,14Z,17Z)); TG(16:0/20:2n6/20:5(5Z,8Z,11Z,14Z,17Z)); TG(16:0/20:2n6/22:5(7Z,10Z,13Z,16Z,19Z)); TG(16:0/20:2n6/22:6(4Z,7Z,10Z,13Z,16Z,19Z)); TG(16:0/20:2n6/O-18:0); TG(16:0/20:3n6/16:0); TG(16:0/20:3n6/18:0); TG(16:0/20:3n6/20:0); TG(16:0/20:3n6/22:0); TG(16:0/20:3n6/24:0); TG(16:0/20:3n6/14:1(9Z)); TG(16:0/20:3n6/16:1(9Z)); TG(16:0/20:3n6/18:1(11Z)); TG(16:0/20:3n6/18:1(9Z)); TG(16:0/20:3n6/20:1(11Z)); TG(16:0/20:3n6/20:3(5Z,8Z,11Z)); TG(16:0/20:3n6/22:1(13Z)); TG(16:0/20:3n6/24:1(15Z)); TG(16:0/20:3n6/18:2(9Z,12Z)); TG(16:0/20:3n6/18:3(6Z,9Z,12Z)); TG(16:0/20:3n6/20:2n6); TG(16:0/20:3n6/20:3n6); TG(16:0/20:3n6/20:4(5Z,8Z,11Z,14Z)); TG(16:0/20:3n6/22:2(13Z,16Z)); TG(16:0/20:3n6/22:4(7Z,10Z,13Z,16Z)); TG(16:0/20:3n6/22:5(4Z,7Z,10Z,13Z,16Z)); TG(16:0/20:3n6/18:3(9Z,12Z,15Z)); TG(16:0/20:3n6/18:4(6Z,9Z,12Z,15Z)); TG(16:0/20:3n6/20:4(8Z,11Z,14Z,17Z)); TG(16:0/20:3n6/20:5(5Z,8Z,11Z,14Z,17Z)); TG(16:0/20:3n6/22:5(7Z,10Z,13Z,16Z,19Z)); TG(16:0/20:3n6/22:6(4Z,7Z,10Z,13Z,16Z,19Z)); TG(16:0/20:3n6/O-18:0); TG(16:0/20:4(5Z,8Z,11Z,14Z)/16:0); TG(16:0/20:4(5Z,8Z,11Z,14Z)/18:0); TG(16:0/20:4(5Z,8Z,11Z,14Z)/20:0); TG(16:0/20:4(5Z,8Z,11Z,14Z)/22:0); TG(16:0/20:4(5Z,8Z,11Z,14Z)/24:0); TG(16:0/20:4(5Z,8Z,11Z,14Z)/14:1(9Z)); TG(16:0/20:4(5Z,8Z,11Z,14Z)/16:1(9Z)); TG(16:0/20:4(5Z,8Z,11Z,14Z)/18:1(11Z)); TG(16:0/20:4(5Z,8Z,11Z,14Z)/18:1(9Z)); TG(16:0/20:4(5Z,8Z,11Z,14Z)/20:1(11Z)); TG(16:0/20:4(5Z,8Z,11Z,14Z)/20:3(5Z,8Z,11Z)); TG(16:0/20:4(5Z,8Z,11Z,14Z)/22:1(13Z)); TG(16:0/20:4(5Z,8Z,11Z,14Z)/24:1(15Z)); TG(16:0/20:4(5Z,8Z,11Z,14Z)/18:2(9Z,12Z)); TG(16:0/20:4(5Z,8Z,11Z,14Z)/18:3(6Z,9Z,12Z)); TG(16:0/20:4(5Z,8Z,11Z,14Z)/20:2n6); TG(16:0/20:4(5Z,8Z,11Z,14Z)/20:3n6); TG(16:0/20:4(5Z,8Z,11Z,14Z)/22:2(13Z,16Z)); TG(16:0/20:4(5Z,8Z,11Z,14Z)/22:4(7Z,10Z,13Z,16Z)); TG(16:0/20:4(5Z,8Z,11Z,14Z)/22:5(4Z,7Z,10Z,13Z,16Z)); TG(16:0/20:4(5Z,8Z,11Z,14Z)/18:3(9Z,12Z,15Z)); TG(16:0/20:4(5Z,8Z,11Z,14Z)/18:4(6Z,9Z,12Z,15Z)); TG(16:0/20:4(5Z,8Z,11Z,14Z)/20:4(8Z,11Z,14Z,17Z)); TG(16:0/20:4(5Z,8Z,11Z,14Z)/20:5(5Z,8Z,11Z,14Z,17Z)); TG(16:0/20:4(5Z,8Z,11Z,14Z)/22:5(7Z,10Z,13Z,16Z,19Z)); TG(16:0/20:4(5Z,8Z,11Z,14Z)/22:6(4Z,7Z,10Z,13Z,16Z,19Z)); TG(16:0/20:4(5Z,8Z,11Z,14Z)/O-18:0); TG(16:0/22:2(13Z,16Z)/16:0); TG(16:0/22:2(13Z,16Z)/18:0); TG(16:0/22:2(13Z,16Z)/20:0); TG(16:0/22:2(13Z,16Z)/22:0); TG(16:0/22:2(13Z,16Z)/24:0); TG(16:0/22:2(13Z,16Z)/14:1(9Z)); TG(16:0/22:2(13Z,16Z)/16:1(9Z)); TG(16:0/22:2(13Z,16Z)/18:1(11Z)); TG(16:0/22:2(13Z,16Z)/18:1(9Z)); TG(16:0/22:2(13Z,16Z)/20:1(11Z)); TG(16:0/22:2(13Z,16Z)/20:3(5Z,8Z,11Z)); TG(16:0/22:2(13Z,16Z)/22:1(13Z)); TG(16:0/22:2(13Z,16Z)/24:1(15Z)); TG(16:0/22:2(13Z,16Z)/18:2(9Z,12Z)); TG(16:0/22:2(13Z,16Z)/18:3(6Z,9Z,12Z)); TG(16:0/22:2(13Z,16Z)/20:2n6); TG(16:0/22:2(13Z,16Z)/20:3n6); TG(16:0/22:2(13Z,16Z)/20:4(5Z,8Z,11Z,14Z)); TG(16:0/22:2(13Z,16Z)/22:2(13Z,16Z)); TG(16:0/22:2(13Z,16Z)/22:4(7Z,10Z,13Z,16Z)); TG(16:0/22:2(13Z,16Z)/22:5(4Z,7Z,10Z,13Z,16Z)); TG(16:0/22:2(13Z,16Z)/18:3(9Z,12Z,15Z)); TG(16:0/22:2(13Z,16Z)/18:4(6Z,9Z,12Z,15Z)); TG(16:0/22:2(13Z,16Z)/20:4(8Z,11Z,14Z,17Z)); TG(16:0/22:2(13Z,16Z)/20:5(5Z,8Z,11Z,14Z,17Z)); TG(16:0/22:2(13Z,16Z)/22:5(7Z,10Z,13Z,16Z,19Z)); TG(16:0/22:2(13Z,16Z)/22:6(4Z,7Z,10Z,13Z,16Z,19Z)); TG(16:0/22:2(13Z,16Z)/O-18:0); TG(16:0/22:4(7Z,10Z,13Z,16Z)/16:0); TG(16:0/22:4(7Z,10Z,13Z,16Z)/18:0); TG(16:0/22:4(7Z,10Z,13Z,16Z)/20:0); TG(16:0/22:4(7Z,10Z,13Z,16Z)/22:0); TG(16:0/22:4(7Z,10Z,13Z,16Z)/24:0); TG(16:0/22:4(7Z,10Z,13Z,16Z)/14:1(9Z)); TG(16:0/22:4(7Z,10Z,13Z,16Z)/16:1(9Z)); TG(16:0/22:4(7Z,10Z,13Z,16Z)/18:1(11Z)); TG(16:0/22:4(7Z,10Z,13Z,16Z)/18:1(9Z)); TG(16:0/22:4(7Z,10Z,13Z,16Z)/20:1(11Z)); TG(16:0/22:4(7Z,10Z,13Z,16Z)/20:3(5Z,8Z,11Z)); TG(16:0/22:4(7Z,10Z,13Z,16Z)/22:1(13Z)); TG(16:0/22:4(7Z,10Z,13Z,16Z)/24:1(15Z)); TG(16:0/22:4(7Z,10Z,13Z,16Z)/18:2(9Z,12Z)); TG(16:0/22:4(7Z,10Z,13Z,16Z)/18:3(6Z,9Z,12Z)); TG(16:0/22:4(7Z,10Z,13Z,16Z)/20:2n6); TG(16:0/22:4(7Z,10Z,13Z,16Z)/20:3n6); TG(16:0/22:4(7Z,10Z,13Z,16Z)/20:4(5Z,8Z,11Z,14Z)); TG(16:0/22:4(7Z,10Z,13Z,16Z)/22:2(13Z,16Z)); TG(16:0/22:4(7Z,10Z,13Z,16Z)/22:4(7Z,10Z,13Z,16Z)); TG(16:0/22:4(7Z,10Z,13Z,16Z)/22:5(4Z,7Z,10Z,13Z,16Z)); TG(16:0/22:4(7Z,10Z,13Z,16Z)/18:3(9Z,12Z,15Z)); TG(16:0/22:4(7Z,10Z,13Z,16Z)/18:4(6Z,9Z,12Z,15Z)); TG(16:0/22:4(7Z,10Z,13Z,16Z)/20:4(8Z,11Z,14Z,17Z)); TG(16:0/22:4(7Z,10Z,13Z,16Z)/20:5(5Z,8Z,11Z,14Z,17Z)); TG(16:0/22:4(7Z,10Z,13Z,16Z)/22:5(7Z,10Z,13Z,16Z,19Z)); TG(16:0/22:4(7Z,10Z,13Z,16Z)/22:6(4Z,7Z,10Z,13Z,16Z,19Z)); TG(16:0/22:4(7Z,10Z,13Z,16Z)/O-18:0); TG(16:0/22:5(4Z,7Z,10Z,13Z,16Z)/16:0); TG(16:0/22:5(4Z,7Z,10Z,13Z,16Z)/18:0); TG(16:0/22:5(4Z,7Z,10Z,13Z,16Z)/20:0); TG(16:0/22:5(4Z,7Z,10Z,13Z,16Z)/22:0); TG(16:0/22:5(4Z,7Z,10Z,13Z,16Z)/24:0); TG(16:0/22:5(4Z,7Z,10Z,13Z,16Z)/14:1(9Z)); TG(16:0/22:5(4Z,7Z,10Z,13Z,16Z)/16:1(9Z)); TG(16:0/22:5(4Z,7Z,10Z,13Z,16Z)/18:1(11Z)); TG(16:0/22:5(4Z,7Z,10Z,13Z,16Z)/18:1(9Z)); TG(16:0/22:5(4Z,7Z,10Z,13Z,16Z)/20:1(11Z)); TG(16:0/22:5(4Z,7Z,10Z,13Z,16Z)/20:3(5Z,8Z,11Z)); TG(16:0/22:5(4Z,7Z,10Z,13Z,16Z)/22:1(13Z)); TG(16:0/22:5(4Z,7Z,10Z,13Z,16Z)/24:1(15Z)); TG(16:0/22:5(4Z,7Z,10Z,13Z,16Z)/18:2(9Z,12Z)); TG(16:0/22:5(4Z,7Z,10Z,13Z,16Z)/18:3(6Z,9Z,12Z)); TG(16:0/22:5(4Z,7Z,10Z,13Z,16Z)/20:2n6); TG(16:0/22:5(4Z,7Z,10Z,13Z,16Z)/20:3n6); TG(16:0/22:5(4Z,7Z,10Z,13Z,16Z)/20:4(5Z,8Z,11Z,14Z)); TG(16:0/22:5(4Z,7Z,10Z,13Z,16Z)/22:2(13Z,16Z)); TG(16:0/22:5(4Z,7Z,10Z,13Z,16Z)/22:4(7Z,10Z,13Z,16Z)); TG(16:0/22:5(4Z,7Z,10Z,13Z,16Z)/22:5(4Z,7Z,10Z,13Z,16Z)); TG(16:0/22:5(4Z,7Z,10Z,13Z,16Z)/18:3(9Z,12Z,15Z)); TG(16:0/22:5(4Z,7Z,10Z,13Z,16Z)/18:4(6Z,9Z,12Z,15Z)); TG(16:0/22:5(4Z,7Z,10Z,13Z,16Z)/20:4(8Z,11Z,14Z,17Z)); TG(16:0/22:5(4Z,7Z,10Z,13Z,16Z)/20:5(5Z,8Z,11Z,14Z,17Z)); TG(16:0/22:5(4Z,7Z,10Z,13Z,16Z)/22:5(7Z,10Z,13Z,16Z,19Z)); TG(16:0/22:5(4Z,7Z,10Z,13Z,16Z)/22:6(4Z,7Z,10Z,13Z,16Z,19Z)); TG(16:0/22:5(4Z,7Z,10Z,13Z,16Z)/O-18:0); TG(16:0/18:3(9Z,12Z,15Z)/16:0); TG(16:0/18:3(9Z,12Z,15Z)/18:0); TG(16:0/18:3(9Z,12Z,15Z)/20:0); TG(16:0/18:3(9Z,12Z,15Z)/22:0); TG(16:0/18:3(9Z,12Z,15Z)/24:0); TG(16:0/18:3(9Z,12Z,15Z)/14:1(9Z)); TG(16:0/18:3(9Z,12Z,15Z)/16:1(9Z)); TG(16:0/18:3(9Z,12Z,15Z)/18:1(11Z)); TG(16:0/18:3(9Z,12Z,15Z)/18:1(9Z)); TG(16:0/18:3(9Z,12Z,15Z)/20:1(11Z)); TG(16:0/18:3(9Z,12Z,15Z)/20:3(5Z,8Z,11Z)); TG(16:0/18:3(9Z,12Z,15Z)/22:1(13Z)); TG(16:0/18:3(9Z,12Z,15Z)/24:1(15Z)); TG(16:0/18:3(9Z,12Z,15Z)/18:2(9Z,12Z)); TG(16:0/18:3(9Z,12Z,15Z)/18:3(6Z,9Z,12Z)); TG(16:0/18:3(9Z,12Z,15Z)/20:2n6); TG(16:0/18:3(9Z,12Z,15Z)/20:3n6); TG(16:0/18:3(9Z,12Z,15Z)/20:4(5Z,8Z,11Z,14Z)); TG(16:0/18:3(9Z,12Z,15Z)/22:2(13Z,16Z)); TG(16:0/18:3(9Z,12Z,15Z)/22:4(7Z,10Z,13Z,16Z)); TG(16:0/18:3(9Z,12Z,15Z)/22:5(4Z,7Z,10Z,13Z,16Z)); TG(16:0/18:3(9Z,12Z,15Z)/18:3(9Z,12Z,15Z)); TG(16:0/18:3(9Z,12Z,15Z)/18:4(6Z,9Z,12Z,15Z)); TG(16:0/18:3(9Z,12Z,15Z)/20:4(8Z,11Z,14Z,17Z)); TG(16:0/18:3(9Z,12Z,15Z)/20:5(5Z,8Z,11Z,14Z,17Z)); TG(16:0/18:3(9Z,12Z,15Z)/22:5(7Z,10Z,13Z,16Z,19Z)); TG(16:0/18:3(9Z,12Z,15Z)/22:6(4Z,7Z,10Z,13Z,16Z,19Z)); TG(16:0/18:3(9Z,12Z,15Z)/O-18:0); TG(16:0/18:4(6Z,9Z,12Z,15Z)/16:0); TG(16:0/18:4(6Z,9Z,12Z,15Z)/18:0); TG(16:0/18:4(6Z,9Z,12Z,15Z)/20:0); TG(16:0/18:4(6Z,9Z,12Z,15Z)/22:0); TG(16:0/18:4(6Z,9Z,12Z,15Z)/24:0); TG(16:0/18:4(6Z,9Z,12Z,15Z)/14:1(9Z)); TG(16:0/18:4(6Z,9Z,12Z,15Z)/16:1(9Z)); TG(16:0/18:4(6Z,9Z,12Z,15Z)/18:1(11Z)); TG(16:0/18:4(6Z,9Z,12Z,15Z)/18:1(9Z)); TG(16:0/18:4(6Z,9Z,12Z,15Z)/20:1(11Z)); TG(16:0/18:4(6Z,9Z,12Z,15Z)/20:3(5Z,8Z,11Z)); TG(16:0/18:4(6Z,9Z,12Z,15Z)/22:1(13Z)); TG(16:0/18:4(6Z,9Z,12Z,15Z)/24:1(15Z)); TG(16:0/18:4(6Z,9Z,12Z,15Z)/18:2(9Z,12Z)); TG(16:0/18:4(6Z,9Z,12Z,15Z)/18:3(6Z,9Z,12Z)); TG(16:0/18:4(6Z,9Z,12Z,15Z)/20:2n6); TG(16:0/18:4(6Z,9Z,12Z,15Z)/20:3n6); TG(16:0/18:4(6Z,9Z,12Z,15Z)/20:4(5Z,8Z,11Z,14Z)); TG(16:0/18:4(6Z,9Z,12Z,15Z)/22:2(13Z,16Z)); TG(16:0/18:4(6Z,9Z,12Z,15Z)/22:4(7Z,10Z,13Z,16Z)); TG(16:0/18:4(6Z,9Z,12Z,15Z)/22:5(4Z,7Z,10Z,13Z,16Z)); TG(16:0/18:4(6Z,9Z,12Z,15Z)/18:3(9Z,12Z,15Z)); TG(16:0/18:4(6Z,9Z,12Z,15Z)/18:4(6Z,9Z,12Z,15Z)); TG(16:0/18:4(6Z,9Z,12Z,15Z)/20:4(8Z,11Z,14Z,17Z)); TG(16:0/18:4(6Z,9Z,12Z,15Z)/20:5(5Z,8Z,11Z,14Z,17Z)); TG(16:0/18:4(6Z,9Z,12Z,15Z)/22:5(7Z,10Z,13Z,16Z,19Z)); TG(16:0/18:4(6Z,9Z,12Z,15Z)/22:6(4Z,7Z,10Z,13Z,16Z,19Z)); TG(16:0/18:4(6Z,9Z,12Z,15Z)/O-18:0); TG(16:0/20:4(8Z,11Z,14Z,17Z)/16:0); TG(16:0/20:4(8Z,11Z,14Z,17Z)/18:0); TG(16:0/20:4(8Z,11Z,14Z,17Z)/20:0); TG(16:0/20:4(8Z,11Z,14Z,17Z)/22:0); TG(16:0/20:4(8Z,11Z,14Z,17Z)/24:0); TG(16:0/20:4(8Z,11Z,14Z,17Z)/14:1(9Z)); TG(16:0/20:4(8Z,11Z,14Z,17Z)/16:1(9Z)); TG(16:0/20:4(8Z,11Z,14Z,17Z)/18:1(11Z)); TG(16:0/20:4(8Z,11Z,14Z,17Z)/18:1(9Z)); TG(16:0/20:4(8Z,11Z,14Z,17Z)/20:1(11Z)); TG(16:0/20:4(8Z,11Z,14Z,17Z)/20:3(5Z,8Z,11Z)); TG(16:0/20:4(8Z,11Z,14Z,17Z)/22:1(13Z)); TG(16:0/20:4(8Z,11Z,14Z,17Z)/24:1(15Z)); TG(16:0/20:4(8Z,11Z,14Z,17Z)/18:2(9Z,12Z)); TG(16:0/20:4(8Z,11Z,14Z,17Z)/18:3(6Z,9Z,12Z)); TG(16:0/20:4(8Z,11Z,14Z,17Z)/20:2n6); TG(16:0/20:4(8Z,11Z,14Z,17Z)/20:3n6); TG(16:0/20:4(8Z,11Z,14Z,17Z)/20:4(5Z,8Z,11Z,14Z)); TG(16:0/20:4(8Z,11Z,14Z,17Z)/22:2(13Z,16Z)); TG(16:0/20:4(8Z,11Z,14Z,17Z)/22:4(7Z,10Z,13Z,16Z)); TG(16:0/20:4(8Z,11Z,14Z,17Z)/22:5(4Z,7Z,10Z,13Z,16Z)); TG(16:0/20:4(8Z,11Z,14Z,17Z)/18:3(9Z,12Z,15Z)); TG(16:0/20:4(8Z,11Z,14Z,17Z)/18:4(6Z,9Z,12Z,15Z)); TG(16:0/20:4(8Z,11Z,14Z,17Z)/20:4(8Z,11Z,14Z,17Z)); TG(16:0/20:4(8Z,11Z,14Z,17Z)/20:5(5Z,8Z,11Z,14Z,17Z)); TG(16:0/20:4(8Z,11Z,14Z,17Z)/22:5(7Z,10Z,13Z,16Z,19Z)); TG(16:0/20:4(8Z,11Z,14Z,17Z)/22:6(4Z,7Z,10Z,13Z,16Z,19Z)); TG(16:0/20:4(8Z,11Z,14Z,17Z)/O-18:0); TG(16:0/20:5(5Z,8Z,11Z,14Z,17Z)/16:0); TG(16:0/20:5(5Z,8Z,11Z,14Z,17Z)/18:0); TG(16:0/20:5(5Z,8Z,11Z,14Z,17Z)/20:0); TG(16:0/20:5(5Z,8Z,11Z,14Z,17Z)/22:0); TG(16:0/20:5(5Z,8Z,11Z,14Z,17Z)/24:0); TG(16:0/20:5(5Z,8Z,11Z,14Z,17Z)/14:1(9Z)); TG(16:0/20:5(5Z,8Z,11Z,14Z,17Z)/16:1(9Z)); TG(16:0/20:5(5Z,8Z,11Z,14Z,17Z)/18:1(11Z)); TG(16:0/20:5(5Z,8Z,11Z,14Z,17Z)/18:1(9Z)); TG(16:0/20:5(5Z,8Z,11Z,14Z,17Z)/20:1(11Z)); TG(16:0/20:5(5Z,8Z,11Z,14Z,17Z)/20:3(5Z,8Z,11Z)); TG(16:0/20:5(5Z,8Z,11Z,14Z,17Z)/22:1(13Z)); TG(16:0/20:5(5Z,8Z,11Z,14Z,17Z)/24:1(15Z)); TG(16:0/20:5(5Z,8Z,11Z,14Z,17Z)/18:2(9Z,12Z)); TG(16:0/20:5(5Z,8Z,11Z,14Z,17Z)/18:3(6Z,9Z,12Z)); TG(16:0/20:5(5Z,8Z,11Z,14Z,17Z)/20:2n6); TG(16:0/20:5(5Z,8Z,11Z,14Z,17Z)/20:3n6); TG(16:0/20:5(5Z,8Z,11Z,14Z,17Z)/20:4(5Z,8Z,11Z,14Z)); TG(16:0/20:5(5Z,8Z,11Z,14Z,17Z)/22:2(13Z,16Z)); TG(16:0/20:5(5Z,8Z,11Z,14Z,17Z)/22:4(7Z,10Z,13Z,16Z)); TG(16:0/20:5(5Z,8Z,11Z,14Z,17Z)/22:5(4Z,7Z,10Z,13Z,16Z)); TG(16:0/20:5(5Z,8Z,11Z,14Z,17Z)/18:3(9Z,12Z,15Z)); TG(16:0/20:5(5Z,8Z,11Z,14Z,17Z)/18:4(6Z,9Z,12Z,15Z)); TG(16:0/20:5(5Z,8Z,11Z,14Z,17Z)/20:4(8Z,11Z,14Z,17Z)); TG(16:0/20:5(5Z,8Z,11Z,14Z,17Z)/20:5(5Z,8Z,11Z,14Z,17Z)); TG(16:0/20:5(5Z,8Z,11Z,14Z,17Z)/22:5(7Z,10Z,13Z,16Z,19Z)); TG(16:0/20:5(5Z,8Z,11Z,14Z,17Z)/22:6(4Z,7Z,10Z,13Z,16Z,19Z)); TG(16:0/20:5(5Z,8Z,11Z,14Z,17Z)/O-18:0); TG(16:0/22:5(7Z,10Z,13Z,16Z,19Z)/16:0); TG(16:0/22:5(7Z,10Z,13Z,16Z,19Z)/18:0); TG(16:0/22:5(7Z,10Z,13Z,16Z,19Z)/20:0); TG(16:0/22:5(7Z,10Z,13Z,16Z,19Z)/22:0); TG(16:0/22:5(7Z,10Z,13Z,16Z,19Z)/24:0); TG(16:0/22:5(7Z,10Z,13Z,16Z,19Z)/14:1(9Z)); TG(16:0/22:5(7Z,10Z,13Z,16Z,19Z)/16:1(9Z)); TG(16:0/22:5(7Z,10Z,13Z,16Z,19Z)/18:1(11Z)); TG(16:0/22:5(7Z,10Z,13Z,16Z,19Z)/18:1(9Z)); TG(16:0/22:5(7Z,10Z,13Z,16Z,19Z)/20:1(11Z)); TG(16:0/22:5(7Z,10Z,13Z,16Z,19Z)/20:3(5Z,8Z,11Z)); TG(16:0/22:5(7Z,10Z,13Z,16Z,19Z)/22:1(13Z)); TG(16:0/22:5(7Z,10Z,13Z,16Z,19Z)/24:1(15Z)); TG(16:0/22:5(7Z,10Z,13Z,16Z,19Z)/18:2(9Z,12Z)); TG(16:0/22:5(7Z,10Z,13Z,16Z,19Z)/18:3(6Z,9Z,12Z)); TG(16:0/22:5(7Z,10Z,13Z,16Z,19Z)/20:2n6); TG(16:0/22:5(7Z,10Z,13Z,16Z,19Z)/20:3n6); TG(16:0/22:5(7Z,10Z,13Z,16Z,19Z)/20:4(5Z,8Z,11Z,14Z)); TG(16:0/22:5(7Z,10Z,13Z,16Z,19Z)/22:2(13Z,16Z)); TG(16:0/22:5(7Z,10Z,13Z,16Z,19Z)/22:4(7Z,10Z,13Z,16Z)); TG(16:0/22:5(7Z,10Z,13Z,16Z,19Z)/22:5(4Z,7Z,10Z,13Z,16Z)); TG(16:0/22:5(7Z,10Z,13Z,16Z,19Z)/18:3(9Z,12Z,15Z)); TG(16:0/22:5(7Z,10Z,13Z,16Z,19Z)/18:4(6Z,9Z,12Z,15Z)); TG(16:0/22:5(7Z,10Z,13Z,16Z,19Z)/20:4(8Z,11Z,14Z,17Z)); TG(16:0/22:5(7Z,10Z,13Z,16Z,19Z)/20:5(5Z,8Z,11Z,14Z,17Z)); TG(16:0/22:5(7Z,10Z,13Z,16Z,19Z)/22:5(7Z,10Z,13Z,16Z,19Z)); TG(16:0/22:5(7Z,10Z,13Z,16Z,19Z)/22:6(4Z,7Z,10Z,13Z,16Z,19Z)); TG(16:0/22:5(7Z,10Z,13Z,16Z,19Z)/O-18:0); TG(16:0/22:6(4Z,7Z,10Z,13Z,16Z,19Z)/16:0); TG(16:0/22:6(4Z,7Z,10Z,13Z,16Z,19Z)/18:0); TG(16:0/22:6(4Z,7Z,10Z,13Z,16Z,19Z)/20:0); TG(16:0/22:6(4Z,7Z,10Z,13Z,16Z,19Z)/22:0); TG(16:0/22:6(4Z,7Z,10Z,13Z,16Z,19Z)/24:0); TG(16:0/22:6(4Z,7Z,10Z,13Z,16Z,19Z)/14:1(9Z)); TG(16:0/22:6(4Z,7Z,10Z,13Z,16Z,19Z)/16:1(9Z)); TG(16:0/22:6(4Z,7Z,10Z,13Z,16Z,19Z)/18:1(11Z)); TG(16:0/22:6(4Z,7Z,10Z,13Z,16Z,19Z)/18:1(9Z)); TG(16:0/22:6(4Z,7Z,10Z,13Z,16Z,19Z)/20:1(11Z)); TG(16:0/22:6(4Z,7Z,10Z,13Z,16Z,19Z)/20:3(5Z,8Z,11Z)); TG(16:0/22:6(4Z,7Z,10Z,13Z,16Z,19Z)/22:1(13Z)); TG(16:0/22:6(4Z,7Z,10Z,13Z,16Z,19Z)/24:1(15Z)); TG(16:0/22:6(4Z,7Z,10Z,13Z,16Z,19Z)/18:2(9Z,12Z)); TG(16:0/22:6(4Z,7Z,10Z,13Z,16Z,19Z)/18:3(6Z,9Z,12Z)); TG(16:0/22:6(4Z,7Z,10Z,13Z,16Z,19Z)/20:2n6); TG(16:0/22:6(4Z,7Z,10Z,13Z,16Z,19Z)/20:3n6); TG(16:0/22:6(4Z,7Z,10Z,13Z,16Z,19Z)/20:4(5Z,8Z,11Z,14Z)); TG(16:0/22:6(4Z,7Z,10Z,13Z,16Z,19Z)/22:2(13Z,16Z)); TG(16:0/22:6(4Z,7Z,10Z,13Z,16Z,19Z)/22:4(7Z,10Z,13Z,16Z)); TG(16:0/22:6(4Z,7Z,10Z,13Z,16Z,19Z)/22:5(4Z,7Z,10Z,13Z,16Z)); TG(16:0/22:6(4Z,7Z,10Z,13Z,16Z,19Z)/18:3(9Z,12Z,15Z)); TG(16:0/22:6(4Z,7Z,10Z,13Z,16Z,19Z)/18:4(6Z,9Z,12Z,15Z)); TG(16:0/22:6(4Z,7Z,10Z,13Z,16Z,19Z)/20:4(8Z,11Z,14Z,17Z)); TG(16:0/22:6(4Z,7Z,10Z,13Z,16Z,19Z)/20:5(5Z,8Z,11Z,14Z,17Z)); TG(16:0/22:6(4Z,7Z,10Z,13Z,16Z,19Z)/22:5(7Z,10Z,13Z,16Z,19Z)); TG(16:0/22:6(4Z,7Z,10Z,13Z,16Z,19Z)/22:6(4Z,7Z,10Z,13Z,16Z,19Z)); TG(16:0/22:6(4Z,7Z,10Z,13Z,16Z,19Z)/O-18:0); TG(16:0/O-18:0/16:0); TG(16:0/O-18:0/18:0); TG(16:0/O-18:0/20:0); TG(16:0/O-18:0/22:0); TG(16:0/O-18:0/24:0); TG(16:0/O-18:0/14:1(9Z)); TG(16:0/O-18:0/16:1(9Z)); TG(16:0/O-18:0/18:1(11Z)); TG(16:0/O-18:0/18:1(9Z)); TG(16:0/O-18:0/20:1(11Z)); TG(16:0/O-18:0/20:3(5Z,8Z,11Z)); TG(16:0/O-18:0/22:1(13Z)); TG(16:0/O-18:0/24:1(15Z)); TG(16:0/O-18:0/18:2(9Z,12Z)); TG(16:0/O-18:0/18:3(6Z,9Z,12Z)); TG(16:0/O-18:0/20:2n6); TG(16:0/O-18:0/20:3n6); TG(16:0/O-18:0/20:4(5Z,8Z,11Z,14Z)); TG(16:0/O-18:0/22:2(13Z,16Z)); TG(16:0/O-18:0/22:4(7Z,10Z,13Z,16Z)); TG(16:0/O-18:0/22:5(4Z,7Z,10Z,13Z,16Z)); TG(16:0/O-18:0/18:3(9Z,12Z,15Z)); TG(16:0/O-18:0/18:4(6Z,9Z,12Z,15Z)); TG(16:0/O-18:0/20:4(8Z,11Z,14Z,17Z)); TG(16:0/O-18:0/20:5(5Z,8Z,11Z,14Z,17Z)); TG(16:0/O-18:0/22:5(7Z,10Z,13Z,16Z,19Z)); TG(16:0/O-18:0/22:6(4Z,7Z,10Z,13Z,16Z,19Z)); TG(18:0/14:0/20:0); TG(18:0/14:0/22:0); TG(18:0/14:0/24:0); TG(18:0/14:0/14:1(9Z)); TG(18:0/14:0/20:1(11Z)); TG(18:0/14:0/20:3(5Z,8Z,11Z)); TG(18:0/14:0/22:1(13Z)); TG(18:0/14:0/24:1(15Z)); TG(18:0/14:0/18:3(6Z,9Z,12Z)); TG(18:0/14:0/20:2n6); TG(18:0/14:0/20:3n6); TG(18:0/14:0/20:4(5Z,8Z,11Z,14Z)); TG(18:0/14:0/22:2(13Z,16Z)); TG(18:0/14:0/22:4(7Z,10Z,13Z,16Z)); TG(18:0/14:0/22:5(4Z,7Z,10Z,13Z,16Z)); TG(18:0/14:0/18:3(9Z,12Z,15Z)); TG(18:0/14:0/18:4(6Z,9Z,12Z,15Z)); TG(18:0/14:0/20:4(8Z,11Z,14Z,17Z)); TG(18:0/14:0/20:5(5Z,8Z,11Z,14Z,17Z)); TG(18:0/14:0/22:5(7Z,10Z,13Z,16Z,19Z)); TG(18:0/14:0/22:6(4Z,7Z,10Z,13Z,16Z,19Z)); TG(18:0/14:0/O-18:0); TG(18:0/15:0/18:0); TG(18:0/15:0/20:0); TG(18:0/15:0/22:0); TG(18:0/15:0/24:0); TG(18:0/15:0/14:1(9Z)); TG(18:0/15:0/16:1(9Z)); TG(18:0/15:0/18:1(11Z)); TG(18:0/15:0/18:1(9Z)); TG(18:0/15:0/20:1(11Z)); TG(18:0/15:0/20:3(5Z,8Z,11Z)); TG(18:0/15:0/22:1(13Z)); TG(18:0/15:0/24:1(15Z)); TG(18:0/15:0/18:2(9Z,12Z)); TG(18:0/15:0/18:3(6Z,9Z,12Z)); TG(18:0/15:0/20:2n6); TG(18:0/15:0/20:3n6); TG(18:0/15:0/20:4(5Z,8Z,11Z,14Z)); TG(18:0/15:0/22:2(13Z,16Z)); TG(18:0/15:0/22:4(7Z,10Z,13Z,16Z)); TG(18:0/15:0/22:5(4Z,7Z,10Z,13Z,16Z)); TG(18:0/15:0/18:3(9Z,12Z,15Z)); TG(18:0/15:0/18:4(6Z,9Z,12Z,15Z)); TG(18:0/15:0/20:4(8Z,11Z,14Z,17Z)); TG(18:0/15:0/20:5(5Z,8Z,11Z,14Z,17Z)); TG(18:0/15:0/22:5(7Z,10Z,13Z,16Z,19Z)); TG(18:0/15:0/22:6(4Z,7Z,10Z,13Z,16Z,19Z)); TG(18:0/15:0/O-18:0); TG(18:0/16:0/18:0); TG(18:0/16:0/20:0); TG(18:0/16:0/22:0); TG(18:0/16:0/24:0); TG(18:0/16:0/14:1(9Z)); TG(18:0/16:0/16:1(9Z)); TG(18:0/16:0/18:1(9Z)); TG(18:0/16:0/20:1(11Z)); TG(18:0/16:0/20:3(5Z,8Z,11Z)); TG(18:0/16:0/22:1(13Z)); TG(18:0/16:0/24:1(15Z)); TG(18:0/16:0/18:2(9Z,12Z)); TG(18:0/16:0/18:3(6Z,9Z,12Z)); TG(18:0/16:0/20:2n6); TG(18:0/16:0/20:3n6); TG(18:0/16:0/20:4(5Z,8Z,11Z,14Z)); TG(18:0/16:0/22:2(13Z,16Z)); TG(18:0/16:0/22:4(7Z,10Z,13Z,16Z)); TG(18:0/16:0/22:5(4Z,7Z,10Z,13Z,16Z)); TG(18:0/16:0/18:4(6Z,9Z,12Z,15Z)); TG(18:0/16:0/20:4(8Z,11Z,14Z,17Z)); TG(18:0/16:0/20:5(5Z,8Z,11Z,14Z,17Z)); TG(18:0/16:0/22:5(7Z,10Z,13Z,16Z,19Z)); TG(18:0/16:0/22:6(4Z,7Z,10Z,13Z,16Z,19Z)); TG(18:0/16:0/O-18:0); TG(18:0/18:0/22:0); TG(18:0/18:0/24:0); TG(18:0/18:0/14:1(9Z)); TG(18:0/18:0/16:1(9Z)); TG(18:0/18:0/20:3(5Z,8Z,11Z)); TG(18:0/18:0/22:1(13Z)); TG(18:0/18:0/24:1(15Z)); TG(18:0/18:0/18:3(6Z,9Z,12Z)); TG(18:0/18:0/20:2n6); TG(18:0/18:0/20:3n6); TG(18:0/18:0/22:2(13Z,16Z)); TG(18:0/18:0/22:4(7Z,10Z,13Z,16Z)); TG(18:0/18:0/22:5(4Z,7Z,10Z,13Z,16Z)); TG(18:0/18:0/18:3(9Z,12Z,15Z)); TG(18:0/18:0/18:4(6Z,9Z,12Z,15Z)); TG(18:0/18:0/20:4(8Z,11Z,14Z,17Z)); TG(18:0/18:0/20:5(5Z,8Z,11Z,14Z,17Z)); TG(18:0/18:0/22:5(7Z,10Z,13Z,16Z,19Z)); TG(18:0/18:0/22:6(4Z,7Z,10Z,13Z,16Z,19Z)); TG(18:0/18:0/O-18:0); TG(18:0/20:0/18:0); TG(18:0/20:0/22:0); TG(18:0/20:0/24:0); TG(18:0/20:0/14:1(9Z)); TG(18:0/20:0/16:1(9Z)); TG(18:0/20:0/18:1(11Z)); TG(18:0/20:0/18:1(9Z)); TG(18:0/20:0/20:3(5Z,8Z,11Z)); TG(18:0/20:0/22:1(13Z)); TG(18:0/20:0/24:1(15Z)); TG(18:0/20:0/18:2(9Z,12Z)); TG(18:0/20:0/18:3(6Z,9Z,12Z)); TG(18:0/20:0/20:2n6); TG(18:0/20:0/20:3n6); TG(18:0/20:0/22:2(13Z,16Z)); TG(18:0/20:0/22:4(7Z,10Z,13Z,16Z)); TG(18:0/20:0/22:5(4Z,7Z,10Z,13Z,16Z)); TG(18:0/20:0/18:3(9Z,12Z,15Z)); TG(18:0/20:0/18:4(6Z,9Z,12Z,15Z)); TG(18:0/20:0/20:4(8Z,11Z,14Z,17Z)); TG(18:0/20:0/20:5(5Z,8Z,11Z,14Z,17Z)); TG(18:0/20:0/22:5(7Z,10Z,13Z,16Z,19Z)); TG(18:0/20:0/22:6(4Z,7Z,10Z,13Z,16Z,19Z)); TG(18:0/20:0/O-18:0); TG(18:0/22:0/18:0); TG(18:0/22:0/20:0); TG(18:0/22:0/22:0); TG(18:0/22:0/24:0); TG(18:0/22:0/14:1(9Z)); TG(18:0/22:0/16:1(9Z)); TG(18:0/22:0/18:1(11Z)); TG(18:0/22:0/18:1(9Z)); TG(18:0/22:0/20:1(11Z)); TG(18:0/22:0/20:3(5Z,8Z,11Z)); TG(18:0/22:0/22:1(13Z)); TG(18:0/22:0/24:1(15Z)); TG(18:0/22:0/18:2(9Z,12Z)); TG(18:0/22:0/18:3(6Z,9Z,12Z)); TG(18:0/22:0/20:2n6); TG(18:0/22:0/20:3n6); TG(18:0/22:0/20:4(5Z,8Z,11Z,14Z)); TG(18:0/22:0/22:2(13Z,16Z)); TG(18:0/22:0/22:4(7Z,10Z,13Z,16Z)); TG(18:0/22:0/22:5(4Z,7Z,10Z,13Z,16Z)); TG(18:0/22:0/18:3(9Z,12Z,15Z)); TG(18:0/22:0/18:4(6Z,9Z,12Z,15Z)); TG(18:0/22:0/20:4(8Z,11Z,14Z,17Z)); TG(18:0/22:0/20:5(5Z,8Z,11Z,14Z,17Z)); TG(18:0/22:0/22:5(7Z,10Z,13Z,16Z,19Z)); TG(18:0/22:0/22:6(4Z,7Z,10Z,13Z,16Z,19Z)); TG(18:0/22:0/O-18:0); TG(18:0/24:0/18:0); TG(18:0/24:0/20:0); TG(18:0/24:0/22:0); TG(18:0/24:0/24:0); TG(18:0/24:0/14:1(9Z)); TG(18:0/24:0/16:1(9Z)); TG(18:0/24:0/18:1(11Z)); TG(18:0/24:0/18:1(9Z)); TG(18:0/24:0/20:1(11Z)); TG(18:0/24:0/20:3(5Z,8Z,11Z)); TG(18:0/24:0/22:1(13Z)); TG(18:0/24:0/24:1(15Z))